1496.5986.PATRIC.KEGGprot.bhi (csbl/cdifficile_diet_interactions): Cysteine and methionine metabolism
Organism: an organism or community that the file does not name
26 reactions and 42 genes.
The model file names no subsystems; reactions are grouped by the subsystem or pathway that their identifiers have in BiGG, VMH, KEGG or MetaCyc, so a group may be only a fragment of its pathway.
Gene identifiers with a prefix, such as cdf:CD630_15950, appear to be sequence matches in KEGG and can belong to other species.

reaction | equation | compartment | EC | gene rule | PMID
rxn27109_c: Serine Acetyltransferase | L-Serine + Acetyl-CoA ⇌ O-Acetyl-L-serine + CoA | cytosol | 2.3.1.30 | cdf:CD630_15950 or bsym:CIT39_05030 | -
rxn32343_c: Cysteine Synthase | H2S + O-Acetyl-L-serine → Acetate + L-Cysteine | cytosol | 2.5.1.47, 2.5.1.65 | cdf:CD630_16650 or pfla:Pflav_073950 or cdf:CD630_15940 | -
rxn33352_c: L-Cysteine Hydrogen-Sulfide-Lyase (Deaminating; Pyruvate-Forming) | L-Cysteine + H2O → NH3 + Pyruvate + H+ + H2S | cytosol | 4.1.99.1, 4.4.1.1, 4.4.1.28 | cdf:CD630_27330 or cdf:CD630_26960 or cdc:CD196_2330 or cdc:CD196_1806 or mvu:Metvu_0638 or cdc:CD196_2817 or fpe:Ferpe_0257 or cdf:CD630_34410 | -
rxn01735_c: L-Cystine L-Cysteine-Lyase (Deaminating) | L-Cystine + H2O ⇌ Thiocysteine + NH3 + Pyruvate | cytosol | 4.4.1.1, 4.4.1.8 | cdf:CD630_27330 or cdf:CD630_26960 or cdc:CD196_2330 or cdc:CD196_1806 or cdc:CD196_2817 or fpe:Ferpe_0257 or cdf:CD630_34410 | -
rxn02229_c: 3-Mercaptopyruvate:cyanide sulfurtransferase | Sulfite + Mercaptopyruvate ⇌ Pyruvate + H2S2O3 | cytosol | 2.8.1.2 | cdf:CD630_15350 | -
rxn35281_c: O-Acetyl-L-Homoserine:Hydrogen Sulfide S-(3-Amino-3-Carboxypropyl)Transferase | H2S + O-Acetyl-L-homoserine → Acetate + Homocysteine | cytosol | 2.5.1.49, 4.2.99.10 | cdf:CD630_18250 | -
rxn33400_c: ADENOSYLHOMOCYSTEINASE-RXN | H2O + S-Adenosyl-homocysteine ⇌ Homocysteine + Adenosine | cytosol | 3.3.1.1 | prg:RB151_009590 | -
rxn35345_c: 5-Methyltetrahydrofolate:L-homocysteine S-methyltransferase | Homocysteine + 5-Methyltetrahydrofolate ⇌ L-Methionine + Tetrahydrofolate | cytosol | 2.1.1.13 | cdf:CD630_35960 or eel:EUBELI_01383 | -
rxn30731_c: L-Methionine methanethiol-lyase (deaminating) | H2O + L-Methionine → 2-Oxobutyrate + MTTL + NH3 | cytosol | 4.4.1.11 | cdf:CD630_35770 or cbi:CLJ_B0032 | -
rxn28979_c: Methionine Adenosyltransferase | H2O + ATP + L-Methionine → Phosphate + PPi + S-Adenosyl-L-methionine + H+ | cytosol | 2.5.1.6 | cdf:CD630_01300 | -
rxn35283_c: DNA (cytosine-5-)-methyltransferase | DNA cytosine + S-Adenosyl-L-methionine ⇌ S-Adenosyl-homocysteine + DNA 5-methylcytosine + H+ | cytosol | 2.1.1.37 | rhey:FEE42_12115 or kan:IMCC3317_00230 or dsw:QR90_05065 or cdf:CD630_09270 or rto:RTO_14860 or bgx:ESN35_06080 or cdf:CD630_31470 | -
rxn00143_c: S-Adenosyl-L-homocysteine homocysteinylribohydrolase | H2O + S-Adenosyl-homocysteine ⇌ S-Ribosylhomocysteine + Adenine | cytosol | 3.2.2.9 | cdf:CD630_26110 | -
rxn30734_c: 5'-methylthioadenosine nucleosidase | H2O + 5-Methylthioadenosine ⇌ 5-Methylthio-D-ribose + Adenine | cytosol | 3.2.2.16, 3.2.2.9 | cdf:CD630_26110 | -
rxn14169_c: S-(5-deoxy-D-ribos-5-yl)-L-homocysteine homocysteine-lyase[(4S)-4,5-dihydroxypentan-2,3-dione-forming] | S-Ribosylhomocysteine → N-(3-Oxododecanoyl)homoserine lactone + Homocysteine | cytosol | 4.4.1.21 | cdf:CD630_35980 | -
rxn32132_c: Adenosylmethionine Decarboxylase | S-Adenosyl-L-methionine + H+ → CO2 + S-Adenosylmethioninamine | cytosol | 4.1.1.50 | cdf:CD630_08890 | -
rxn28988_c: Putrescine Aminopropyltransferase | Putrescine + S-Adenosylmethioninamine ⇌ 5-Methylthioadenosine + Spermidine + H+ | cytosol | 2.5.1.16 | cdf:CD630_08900 | -
rxn34576_c: S-Adenosylmethioninamine:Spermidine 3-Aminopropyltransferase | Spermine + H+ + 5-Methylthioadenosine ⇌ Spermidine + S-Adenosylmethioninamine | cytosol | 2.5.1.16, 2.5.1.22 | cdf:CD630_08900 | -
rxn32249_c: 2-keto-4-methylthiobutyrate transamination | 4-methylthio 2-oxobutyrate + L-Glutamate ⇌ 2-Oxoglutarate + L-Methionine | cytosol | 2.6.1.5, 2.6.1.57 | mdv:C5Q96_00430 or cdf:CD630_23820 | -
rxn33740_c: L-Cysteate:2-oxoglutarate aminotransferase | L-Cysteate + 2-Oxoglutarate ⇌ 3-Sulfopyruvate + L-Glutamate | cytosol | 2.6.1.1 | pdc:CDIF630_03092 or cdf:CD630_13390 or phar:NCTC13077_00461 or cdf:CD630_01070 | -
rxn33295_c: 3-Sulfino-L-Alanine:2-Oxoglutarate Aminotransferase | 3-Sulfinoalanine + 2-Oxoglutarate ⇌ 3-Sulfinopyruvate + L-Glutamate | cytosol | 2.6.1.1 | pdc:CDIF630_03092 or cdf:CD630_13390 or phar:NCTC13077_00461 or cdf:CD630_01070 | -
rxn30634_c: Beta-cystathionase | (2R)-2-azaniumyl-4-{[(2R)-2-azaniumyl-2-carboxylatoethyl]sulfanyl}butanoate + H2O → Homocysteine + NH3 + Pyruvate | cytosol | 4.4.1.8 | cdf:CD630_27330 or cdf:CD630_26960 or cdc:CD196_2330 or cdc:CD196_1806 or cdc:CD196_2817 or fpe:Ferpe_0257 or cdf:CD630_34410 | -
rxn02228_c: 3-Mercaptolactate:NAD+ oxidoreductase | 3-Mercaptolactate + NAD ⇌ Mercaptopyruvate + NADH + H+ | cytosol | 1.1.1.27 | cdf:CD630_21640 | -
rxn00426_c: L-Serine hydro-lyase (deaminating) | L-Serine ⇌ Dehydroalanine + H2O | cytosol | 4.3.1.17 | cdf:CD630_32220 | -
rxn33981_c: Homoserine O-Succinyltransferase | Succinyl-CoA + L-Homoserine → O-Succinyl-L-homoserine + CoA | cytosol | 2.3.1.46 | cdf:CD630_18260 | -
rxn01303_c: Acetyl-CoA:L-homoserine O-acetyltransferase | Acetyl-CoA + L-Homoserine → O-Acetyl-L-homoserine + CoA | cytosol | 2.3.1.31 | cdf:CD630_18260 | -
rxn00624_c: 3-Sulfino-L-alanine 4-carboxy-lyase | 3-Sulfinoalanine + H+ ⇌ Sulfur dioxide + L-Alanine | cytosol | 4.1.1.12 | cdf:CD630_25150 | -